L-proline degradation I in an organism or community that the file does not name
Subsystem of GCA_000011065.1 (dienerlab/2026_strain_course), a genome-scale metabolic model of an organism or community that the file does not name. It holds 6 reactions and 1 gene.

- H2O + NAD + L-Glutamate5-semialdehyde => 2 H+ + NADH + L-Glutamate in the cytosol. L-Glutamate 5-semialdehyde:NAD+ oxidoreductase (EC 1.2.1.88), encoded by AE015928_1_3188.
- 2 H2O + NAD + 1-Pyrroline-5-carboxylate => H+ + NADH + L-Glutamate in the cytosol. (S)-1-pyrroline-5-carboxylate:NAD+ oxidoreductase (EC 1.2.1.88), encoded by AE015928_1_3188.
- 2 H2O + NADP + 1-Pyrroline-5-carboxylate => H+ + NADPH + L-Glutamate in the cytosol. (S)-1-pyrroline-5-carboxylate:NADP+ oxidoreductase (EC 1.2.1.88), encoded by AE015928_1_3188.
- 2 H2O + NAD + 3-Hydroxy-L-1-pyrroline-5-carboxylate <=> H+ + NADH + 4-Hydroxy-L-glutamate in the cytosol. L-1-Pyrroline-3-hydroxy-5-carboxylate:NAD+ oxidoreductase (EC 1.2.1.88), encoded by AE015928_1_3188.
- 2 H2O + NADP + 3-Hydroxy-L-1-pyrroline-5-carboxylate <=> H+ + NADPH + 4-Hydroxy-L-glutamate in the cytosol. L-1-Pyrroline-3-hydroxy-5-carboxylate:NADP+ oxidoreductase (EC 1.2.1.88), encoded by AE015928_1_3188.
- 2 H+ + NADH + 4-Hydroxy-L-glutamate <=> H2O + NAD + L-4-Hydroxyglutamatesemialdehyde in the cytosol. L-erythro-4-Hydroxyglutamate:NAD+ oxidoreductase (EC 1.2.1.88), encoded by AE015928_1_3188.